One subsystem of 585528.19 (emmamglass/bacterialvaginosis_interactions), a genome-scale metabolic model of Gardnerella vaginalis ATCC 14018 = JCM 11026: 13 reactions and 12 genes.
The model file names no subsystems; reactions are grouped by the subsystem or pathway that their identifiers have in BiGG, VMH, KEGG or MetaCyc, so a group may be only a fragment of its pathway.
The model names genes by KEGG entries, such as acel:acsn021_26320. These are probably homologs, not this organism's own genes.

1. chitobiose N-acetylglucosaminohydrolase, EC 3.2.1.52
   Chitobiose + H2O <-> 2 N-Acetyl-beta-D-glucosamine  (cytosol)
   Genes: acel:acsn021_26320 or vig:BKP57_05100 or gdj:Gdia_1396

2. UDP-N-acetylmuramate:NADP+ oxidoreductase, EC 1.1.1.158, 1.3.1.98
   NADP + UDP-MurNAc <-> UDP-N-acetylglucosamine enolpyruvate + NADPH + H+  (cytosol)
   Genes: gvg:HMPREF0421_21297

3. UDP-N-acetylmuramate:NADP+ oxidoreductase, EC 1.1.1.158, 1.3.1.98
   UDP-MurNAc + NAD <-> NADH + H+ + UDP-N-acetylglucosamine enolpyruvate  (cytosol)
   Genes: gvg:HMPREF0421_21297

4. Udp-4-Deoxy-4-Formamido-L-Arabinose:Undecaprenyl-Phosphate 4-Deoxy-4-Formamido-L-Arabinosyltransferase, EC 2.4.2.-, 2.7.8.30
   UDP-L-Ara4FN + H+ + Undecaprenylphosphate <-> Undecaprenyl phosphate alpha-L-Ara4FN + UDP  (cytosol)
   Genes: pmai:CF386_10915

5. N-Acetyl-D-glucosamine-6-phosphate amidohydrolase, EC 3.5.1.25
   N-Acetyl-D-glucosamine 6-phosphate + H2O <-> Acetate + D-Glucosamine phosphate  (cytosol)
   Genes: gvg:HMPREF0421_20182

6. Glucosamine-Phosphate N-Acetyltransferase, EC 2.3.1.4
   Acetyl-CoA + D-Glucosamine phosphate -> CoA + H+ + N-Acetyl-D-glucosamine 6-phosphate  (cytosol)
   Genes: taa:NMY3_00921

7. N-Acetyl-D-glucosamine 6-phosphate 2-epimerase, EC 5.1.3.9
   N-Acetyl-D-glucosamine 6-phosphate <-> N-Acetylmannosamine 6-phosphate  (cytosol)
   Genes: gvg:HMPREF0421_20175

8. D-Glucosamine-6-Phosphate Aminohydrolase (Ketol Isomerizing), EC 3.5.99.6
   H2O + D-Glucosamine phosphate <-> NH3 + 6-O-phosphonato-beta-D-fructofuranose  (cytosol)
   Genes: gvh:HMPREF9231_0060

9. Phosphoglucosamine Mutase, EC 5.4.2.10
   D-Glucosamine phosphate <-> D-Glucosamine1-phosphate  (cytosol)
   Genes: gvg:HMPREF0421_20430

10. Glucosamine-1-Phosphate N-Acetyltransferase, EC 2.3.1.157
   D-Glucosamine1-phosphate + Acetyl-CoA -> CoA + H+ + N-Acetyl-D-glucosamine1-phosphate  (cytosol)
   Genes: gvg:HMPREF0421_20975

11. Udp-N-Acetylglucosamine Diphosphorylase, EC 2.7.7.23
   N-Acetyl-D-glucosamine1-phosphate + UTP <-> PPi + UDP-N-acetylglucosamine  (cytosol)
   Genes: gvg:HMPREF0421_20975

12. Phosphoenolpyruvate:Udp-N-Acetyl-D-Glucosamine 1-Carboxyvinyl-Transferase, EC 2.5.1.7
   UDP-N-acetylglucosamine + Phosphoenolpyruvate -> UDP-N-acetylglucosamine enolpyruvate + Phosphate  (cytosol)
   Genes: gvh:HMPREF9231_1225

13. UDP-N-acetyl-D-glucosamine 2-epimerase, EC 5.1.3.14
   UDP-N-acetylglucosamine <-> UDP-N-acetyl-D-mannosamine  (cytosol)

Subsystem: Amino sugar and nucleotide sugar metabolism